AGORA2 Bacillus cereus Rock3 29: Urea cycle
Organism: Bacillus cereus Rock3 29
10 reactions and 19 genes.

- Acetyl-CoA + L-glutamate → N-acetyl-L-glutamate(2-) + Coenzyme A + proton in the cytosol. N-acetylglutamate synthase (EC 2.3.1.1), encoded by 526984.3.4662_19_1.peg or 526984.3.4662_19_1.peg.
- N(2)-acetyl-L-ornithine + Water ⇌ Acetate + Ornithine in the cytosol. Acetylornithine deacetylase, reversible (EC 3.5.1.14, 3.5.1.16), encoded by 526984.3.2746_14.peg or 526984.3.326_14.peg or 526984.3.4664_8.peg.
- L-arginine + Glycine ⇌ guanidinoacetic acid + Ornithine in the cytosol. Glycine Amidinotransferase, Cytosolic (EC 2.1.4.1), encoded by BCERE0020_RS03015 or BCERE0020_RS15395.
- Carbamoyl phosphate + Ornithine ⇌ L-citrulline + proton + hydrogenphosphate in the cytosol. ornithine carbamoyltransferase (EC 2.1.3.3), encoded by 526984.3.276_21.peg or 526984.3.4665_21.peg.
- proton + Ornithine → Carbon dioxide + Putrescine in the cytosol. Ornithine Decarboxylase (EC 4.1.1.17), encoded by WP_000280670.1 or BCERE0020_RS06470.
- S-Adenosylmethioninamine + Putrescine → 5-Methylthioadenosine + proton + Spermidine in the cytosol. Spermidine Synthase (EC 2.5.1.16), encoded by BCERE0020_RS24270 or BCERE0020_RS25065 or WP_033663616.1.
- 2-acetamido-5-oxopentanoate + Nicotinamide adenine dinucleotide phosphate + hydrogenphosphate ⇌ N-acetyl-L-gamma-glutamyl phosphate(3-) + proton + Nicotinamide adenine dinucleotide phosphate - reduced in the cytosol. N-acetyl-g-glutamyl-phosphate reductase (EC 1.2.1.38), encoded by 526984.3.4663_5.peg.
- L-arginine + Water → Ornithine + Urea in the cytosol. Arginase (EC 3.5.3.1), encoded by WP_001036986.1 or BCERE0020_RS26460 or BCERE0020_RS01025 or WP_000711577.1.
- L-Glutamate 5-semialdehyde → 1-Pyrroline-5-carboxylate + Water + proton in the cytosol. L-Glutamate 5-Semialdehyde Dehydratase (Spontaneous), no gene assigned.
- L-glutamine + Pyruvate → 2-oxoglutaramate + L-alanine in the cytosol. L-Glutamine:Pyruvate Aminotransferase (EC 2.6.1.15), encoded by WP_000920471.1.

Genes: 526984.3.4662_19_1.peg, 526984.3.2746_14.peg, 526984.3.326_14.peg, 526984.3.4664_8.peg, 526984.3.4663_5.peg, WP_001036986.1, BCERE0020_RS26460, BCERE0020_RS01025, WP_000711577.1, BCERE0020_RS03015, BCERE0020_RS15395, 526984.3.276_21.peg, 526984.3.4665_21.peg, WP_000280670.1, BCERE0020_RS06470, BCERE0020_RS24270, BCERE0020_RS25065, WP_033663616.1, WP_000920471.1